# beta-Lactam resistance - Vibrio parahaemolyticus O1:K33 CDC_K4557
KEGG pathway vpk01501
Organism: Vibrio parahaemolyticus O1:K33 CDC_K4557 (Prokaryotes > Bacteria > other Gammaproteobacteria > Vibrio)
The steps and any description are KEGG's general ones. This genome's genes are matched to them by orthology.
Only part of this genome's gene assignments is listed here.
Class: Human Diseases > Drug resistance: antimicrobial

Interactions and regulation (reference wiring, genes placed by orthology):
  M636_21625 [acrR] represses expression of M636_16320 [acrB].
  M636_01615 [blaCARB-17] inhibits beta-Lactam antibiotics.
  beta-Lactam antibiotics inhibits mrcA, M636_18230 [mrdA], M636_19550 [ftsI] and the complex of M636_16320 [acrB] + M636_13505 [tolC]/M636_19675 [tolC].
  beta-Lactam antibiotics indirectly activates oppB/M636_15100 [oppC].
  oppB/M636_15100 [oppC] indirectly activates M636_19115 [nagZ].

Genes:
  M636_19115: beta-hexosaminidase [K01207; EC 3.2.1.52]
  M636_19550: cell division protein FtsI [K03587; EC 3.4.16.4]
  mrcA (M636_23710): penicillin-binding protein 1a [K05366; EC 2.4.99.28, 3.4.16.4]
  M636_18230: penicillin-binding protein [K05515; EC 3.4.16.4]
  M636_13505: membrane protein [K12340]
  M636_19675: membrane protein [K12340]
  oppB (M636_11385): oligopeptide transport system permease protein [K15581]
  oppB (M636_15095): oligopeptide transport system permease protein [K15581]
  M636_15100: peptide ABC transporter permease [K15582]
  M636_21625: TetR family transcriptional regulator [K18136]
  M636_16320: multidrug transporter [K18138]
  M636_01615: beta-lactamase [K19217; EC 3.5.2.6]
